One subsystem of SRR9275334.asm1 (Gibbons-Lab/2021_microbiome_course_data), a genome-scale metabolic model of an organism or community that the file does not name: 6 reactions and 5 genes.
The model file names no subsystems; reactions are grouped by the subsystem or pathway that their identifiers have in BiGG, VMH, KEGG or MetaCyc, so a group may be only a fragment of its pathway.

- CTP + H2O + H+ → Ammonium + UTP in the cytosol. DCTP deaminase (EC 3.5.4.13), encoded by k141_37_2. Rhea 30335, 30336; KEGG R00568; MetaNetX MNXR97202.
- Reduced FMN + UTP → DUTP + FMN C17H19N4O9P + H2O in the cytosol. RNTR4_2, encoded by k141_41_25.
- 5,6-dihydrouracil + H2O → N-Carbamoyl-beta-alanine + H+ in the cytosol. Dihydropyrimidinase (EC 3.5.2.2), encoded by k141_19_43. Rhea 16121, 16122; KEGG R02269; MetaNetX MNXR97432.
- N-Carbamoyl-beta-alanine + H2O + 2 H+ → Beta-Alanine + CO2 + Ammonium in the cytosol. Beta-ureidopropionase (EC 3.5.1.6), encoded by k141_19_47. Rhea 11184, 11185; KEGG R00905; MetaNetX MNXR96347.
- H+ + IDP + Phosphoenolpyruvate → ITP + Pyruvate in the cytosol. Pyruvate kinase(5) (EC 2.7.1.40), encoded by k141_29_31. KEGG R00724; MetaNetX MNXR103374.
- CTP + Reduced FMN → DCTP + FMN C17H19N4O9P + H2O in the cytosol. RNTR3_2, encoded by k141_41_25.

Genes: k141_19_47, k141_37_2, k141_19_43, k141_29_31, k141_41_25

Subsystem: Pyrimidine metabolism